A KEGG organism pathway
Organism: Thermosynechococcus sp. TA-1 (Prokaryotes > Bacteria > Cyanobacteriota > Thermosynechococcus)
Genes are placed on KEGG's reference pathway by orthology. The organism may not use every step.
Only part of this genome's gene assignments is listed here.

[Genes]
- apcA (JW907_05975): allophycocyanin alpha subunit [K02092]
- apcB (JW907_05980): allophycocyanin beta subunit [K02093]
- JW907_05985: phycobilisome linker polypeptide [K02094]
- apcB (JW907_09055): phycobilisome core component [K02097]
- cpcA (JW907_07045): phycocyanin alpha chain [K02284]
- JW907_07040: phycobilisome linker polypeptide [K02286]
- JW907_07035: phycobilisome linker polypeptide [K02287]
- JW907_07025: HEAT repeat domain-containing protein [K02289; EC 4.4.1.32]

The pathway described above: Photosynthesis - antenna proteins - Thermosynechococcus sp. TA-1
KEGG pathway they00196
Class: Metabolism > Energy metabolism
